AGORA2 Helicobacter pylori Hp P 11b: Glycolysis/gluconeogenesis
Organism: Helicobacter pylori Hp P 11b
20 reactions and 19 genes.
Reactions are grouped by the subsystem they have in other AGORA2 strains.

1. alcohol dehydrogenase (ethanol), EC 1.1.1.1, 1.1.1.71
   Ethanol + NAD+ <-> Acetaldehyde + H+ + NADH  (cytoplasm)
   Genes: AYS50_RS03775 or AYS50_RS07635 or AYS50_RS07635 or AYS50_RS03775

2. Enolase, EC 4.2.1.11
   D-Glycerate 2-phosphate <-> H2O + Phosphoenolpyruvate  (cytoplasm)
   Genes: 992106.3.243_3.peg

3. Fructose-Bisphosphate Aldolase, EC 4.1.2.13
   D-Fructose 1,6-bisphosphate <-> Dihydroxyacetone phosphate + Glyceraldehyde 3-phosphate  (cytoplasm)
   Genes: 992106.3.263_5.peg

4. Triose-Phosphate Isomerase, EC 5.3.1.1
   Dihydroxyacetone phosphate <-> Glyceraldehyde 3-phosphate  (cytoplasm)
   Genes: 992106.3.279_45.peg

5. Glyceraldehyde-3-Phosphate Dehydrogenase, EC 1.2.1.12, 1.2.1.59
   Glyceraldehyde 3-phosphate + NAD+ + phosphate <-> 3-Phospho-D-glyceroyl phosphate + H+ + NADH  (cytoplasm)
   Genes: 992106.3.1116_11.peg or 992106.3.1548_11.peg

6. Diphosphoglyceromutase, EC 5.4.2.4
   3-Phospho-D-glyceroyl phosphate <-> 2,3-bisphosphonato-D-glycerate(5-) + H+  (cytoplasm)
   Genes: AYS50_RS08005

7. Phosphoglycerate Kinase, EC 2.7.2.3
   3-Phospho-D-glycerate + ATP <-> 3-Phospho-D-glyceroyl phosphate + ADP  (cytoplasm)
   Genes: 992106.3.1547_30.peg

8. Fructose-Bisphosphatase, EC 3.1.3.11
   D-Fructose 1,6-bisphosphate + H2O -> D-Fructose 6-phosphate + phosphate  (cytoplasm)
   Genes: 992106.3.1576_8.peg

9. beta-D-Glucose 6-phosphate ketol-isomerase, EC 5.3.1.9
   beta-D-glucose 6-phosphate <-> D-Fructose 6-phosphate  (cytoplasm)
   Genes: AYS50_RS06325 or WP_000957623.1

10. Glucose-6-Phosphate Isomerase, EC 5.3.1.9
   D-Glucose 6-phosphate <-> D-Fructose 6-phosphate  (cytoplasm)
   Genes: 992106.3.1308_27.peg

11. Hexokinase (D-Glucose:ATP), EC 2.7.1.1, 2.7.1.2
   ATP + D-glucose -> ADP + D-Glucose 6-phosphate + H+  (cytoplasm)
   Genes: AYS50_RS03780 or WP_001126900.1

12. alpha-D-Glucose 6-phosphate ketol-isomerase, EC 5.3.1.9
   D-Glucose 6-phosphate <-> beta-D-glucose 6-phosphate  (cytoplasm)
   Genes: WP_000957623.1 or AYS50_RS06325

13. Phosphoglucomutase, EC 5.4.2.2, 5.4.2.5, 5.4.2.8
   D-Glucose 1-phosphate <-> D-Glucose 6-phosphate  (cytoplasm)
   Genes: AYS50_RS08005

14. ATPD-glucose 6-phosphotransferase, EC 2.7.1.1
   ATP + beta D-glucose -> ADP + beta-D-glucose 6-phosphate + H+  (cytoplasm)
   Genes: AYS50_RS03780 or WP_001126900.1

15. Phosphofructokinase, EC 2.7.1.11
   ATP + D-Tagatose 6-phosphate -> ADP + H+ + D-Tagatose 1,6-biphosphate  (cytoplasm)
   Genes: WP_000150057.1

16. Phosphoglycerate Mutase, EC 5.4.2.1, 5.4.2.11, 5.4.2.12
   D-Glycerate 2-phosphate <-> 3-Phospho-D-glycerate  (cytoplasm)
   Genes: 992106.3.1170_34.peg

17. phosphoenolpyruvate synthase, EC 2.7.9.2
   ATP + H2O + Pyruvate -> AMP + 2 H+ + Phosphoenolpyruvate + phosphate  (cytoplasm)
   Genes: WP_001269164.1 or AYS50_RS01005

18. pyruvate dehydrogenase (lipoamide), EC 1.2.4.1
   H+ + lipoamide + Pyruvate -> S-Acetyldihydrolipoamide + CO2  (cytoplasm)

19. pyruvate dehydrogenase (dihydrolipoamide) reversible, EC 2.3.1.12
   S-Acetyldihydrolipoamide + CoA <-> Acetyl-CoA + dihydrolipoamide  (cytoplasm)

20. pyruvate dehydrogenase (dihydrolipoamide dehydrogenase), EC 1.8.1.4
   dihydrolipoamide + NAD+ -> H+ + lipoamide + NADH  (cytoplasm)